A KEGG organism pathway
Organism: Corynebacterium sp. NML98-0116 (Prokaryotes > Bacteria > Actinomycetota > Corynebacterium)
Derived from the reference map by orthology, which does not show that the pathway is active here.
Only part of this genome's gene assignments is listed here.

## Interactions and regulation (reference wiring, genes placed by orthology)
- BJP05_05920 [iscS] activates BJP05_01245 [TST]/BJP05_08260 [TST].
- BJP05_05920 [iscS] activates BJP05_06125 [moeZR]/BJP05_08185 [moeZR].

## Genes
- BJP05_05875: tRNA 2-thiouridine(34) synthase MnmA [K00566; EC 2.8.1.13]
- BJP05_01245: sulfurtransferase [K01011; EC 2.8.1.1, 2.8.1.2]
- BJP05_08260: sulfurtransferase [K01011; EC 2.8.1.1, 2.8.1.2]
- BJP05_06120: molybdopterin converting factor [K03635; EC 2.8.1.12]
- BJP05_06055: molybdenum cofactor biosynthesis protein C [K03637; EC 4.6.1.17]
- BJP05_06045: cyclic pyranopterin phosphate synthase [K03639; EC 4.1.99.22]
- BJP05_05920: cysteine desulfurase [K04487; EC 2.8.1.7]
- BJP05_06125: molybdopterin biosynthesis protein MoeB [K21147; EC 2.7.7.80, 2.7.7.-, 2.8.1.11, 2.8.1.-]
- BJP05_08185: hypothetical protein [K21147; EC 2.7.7.80, 2.7.7.-, 2.8.1.11, 2.8.1.-]

This pathway is Sulfur relay system - Corynebacterium sp. NML98-0116.
KEGG pathway corn04122
Class: Genetic Information Processing > Folding, sorting and degradation
